urate conversion to allantoin I in Ectocarpus
Subsystem of phaeogem Ectocarpus sp3 FEMALE, a genome-scale metabolic model of Ectocarpus. It holds 3 reactions and 4 genes.

1. Urate:oxygen oxidoreductase
   urate + dioxygen + H2O => (S)-5-hydroxyisourate + hydrogen peroxide  (cytosol)
   Genes: (Ecto_sp3_F_contig4621_11846_1) or (Ecto_sp3_F_contig10773_720_1)

2. 5-Hydroxyisourate amidohydrolase
   (S)-5-hydroxyisourate + H2O => (S)-2-oxo-4-hydroxy-4-carboxy-5-ureidoimidazoline + H+  (cytosol)
   Genes: (Ecto_sp3_F_contig6689_14751_1) or (Ecto_sp3_F_contig4008_10799_1)

3. rxn04456
   H+ + (S)-2-oxo-4-hydroxy-4-carboxy-5-ureidoimidazoline => (S)-(+)-allantoin + CO2  (cytosol)
   Genes: (Ecto_sp3_F_contig6689_14751_1) or (Ecto_sp3_F_contig4008_10799_1)